Ascorbate and aldarate metabolism in Verminephrobacter eiseniae (strain EF01-2)
Subsystem of Path2Models BMID000000141883, a genome-scale metabolic model of Verminephrobacter eiseniae (strain EF01-2). It holds 9 reactions and 19 genes.
The model assigns no subsystems; reactions are grouped by the KEGG pathway of their KEGG reaction, so a group may be only a fragment of its pathway. Arrows are two-way because the pipeline did not curate directions.

- H2O + NADP(+) + 2,5-dioxopentanoate <=> 2 H(+) + 2-oxoglutarate + NADPH in the intracellular. 2,5-dioxopentanoate:NADP+ 5-oxidoreductase (EC 1.2.1.-, 1.2.1.26, 1.2.1.3), encoded by amaB [Veis_0787] or phnY [Veis_1097] or VEIS_RS13090 [Veis_2689] or VEIS_RS14600 [Veis_3004] or VEIS_RS17015 [Veis_3509] or adh [Veis_3514].
- ascorbate + Protein N(pi)-phospho-L-histidine <=> Protein histidine + L-ascorbate-6-phosphate in the intracellular. R07671 (EC 2.7.1.69), encoded by VEIS_RS06250 [Veis_1280].
- H(+) + NADH(2-) + L-galactono-1,4-lactone <=> L-galactopyranose + NAD(+) in the intracellular. L-galactose:NAD+ 1-oxidoreductase (EC 1.1.1.122, 1.1.1.316), encoded by VEIS_RS04145 [Veis_0846].
- 3 H(+) + NADH(2-) + D-glucarate <=> D-glucurono-6,3-lactone + 2 H2O + NAD(+) in the intracellular. D-Glucuronolactone:NAD+ oxidoreductase (EC 1.2.1.3), encoded by amaB [Veis_0787] or phnY [Veis_1097] or VEIS_RS13090 [Veis_2689] or VEIS_RS14600 [Veis_3004] or VEIS_RS17015 [Veis_3509] or adh [Veis_3514].
- pyruvate + 2-hydroxy-3-oxopropanoate <=> 2-dehydro-3-deoxy-D-glucarate(2-) in the intracellular. R03277 (EC 4.1.2.20), encoded by VEIS_RS05825 [Veis_1189] or MetaCyc_GHY5_798_MONOMER or MetaCyc_GHY5_1200_MONOMER.
- pyruvate + 2-hydroxy-3-oxopropanoate <=> 5-dehydro-4-deoxy-D-glucarate(2-) in the intracellular. 5-Dehydro-4-deoxy-D-glucarate tartronate-semialdehyde-lyase (EC 4.1.2.20), encoded by VEIS_RS05825 [Veis_1189] or MetaCyc_GHY5_798_MONOMER or MetaCyc_GHY5_1200_MONOMER.
- H2O + 5-dehydro-4-deoxy-D-glucarate(2-) <=> D-galactarate in the intracellular. galactarate hydro-lyase (5-dehydro-4-deoxy-D-glucarate-forming) (EC 4.2.1.42), encoded by garD [Veis_1138] or VEIS_RS20620 [Veis_4262] or MetaCyc_GHY5_895_MONOMER or MetaCyc_GHY5_1149_MONOMER or MetaCyc_GHY5_4310_MONOMER.
- H2O + L-gulono-1,4-lactone <=> H(+) + L-gulonate in the intracellular. L-Gulono-1,4-lactone lactonohydrolase (EC 3.1.1.17, 3.1.1.25), encoded by VEIS_RS07455 [Veis_1531] or VEIS_RS15295 [Veis_3148].
- L-arabinonate <=> 2-dehydro-3-deoxy-L-arabinonate + H2O in the intracellular. L-Arabinonate hydro-lyase (EC 4.2.1.25), encoded by VEIS_RS03635 [Veis_0740].

Genes: amaB, phnY, VEIS_RS13090, VEIS_RS14600, VEIS_RS17015, adh, VEIS_RS06250, VEIS_RS04145, VEIS_RS05825, MetaCyc_GHY5_798_MONOMER, MetaCyc_GHY5_1200_MONOMER, garD, VEIS_RS20620, MetaCyc_GHY5_895_MONOMER, MetaCyc_GHY5_1149_MONOMER, MetaCyc_GHY5_4310_MONOMER, VEIS_RS07455, VEIS_RS15295, VEIS_RS03635